One subsystem of wMC1 (hongzhonglu/digital_cell_course), a genome-scale metabolic model of Saccharomyces cerevisiae S288C: 14 reactions and 8 genes.
The model file names no subsystems; reactions are grouped by the subsystem or pathway that their identifiers have in BiGG, VMH, KEGG or MetaCyc, so a group may be only a fragment of its pathway.

- acetyl-CoA + ATP + bicarbonate + 8.5022e-06 prot_P48445 + 8.5022e-06 prot_Q00955 => ADP + H+ + malonyl-CoA + phosphate in the cytoplasm. acetyl-CoA carboxylase, reaction (No1), encoded by BPL1 and ACC1.
- acetyl-ACP [mitochondrion] + carboxyacetyl-ACP [mitochondrion] + H+ [mitochondrion] + 5.04134e-07 prot_P32463 [cytoplasm] + 5.04134e-07 prot_P39525 [cytoplasm] => CO2 [mitochondrion] + ACP1 [mitochondrion] + acetoacetyl-ACP [mitochondrion]. B-ketoacyl-ACP synthase (acetoacetyl-ACP) (No1), encoded by CEM1 and ACP1.
- H+ [mitochondrion] + NADPH [mitochondrion] + acetoacetyl-ACP [mitochondrion] + 2.36407e-06 prot_P35731 [cytoplasm] => NADP(+) [mitochondrion] + 3-hydroxybutanoyl-ACP [mitochondrion]. 3-oxoacyl-ACP reductase (3-hydroxybutanoyl-ACP) (No1), encoded by OAR1.
- carboxyacetyl-ACP [mitochondrion] + H+ [mitochondrion] + butanoyl-ACP [mitochondrion] + 5.04134e-07 prot_P32463 [cytoplasm] + 5.04134e-07 prot_P39525 [cytoplasm] => CO2 [mitochondrion] + ACP1 [mitochondrion] + 3-oxo-hexanoyl-ACP [mitochondrion]. B-ketoacyl-ACP synthase (3-oxo-hexanoyl-ACP) (No1), encoded by CEM1 and ACP1.
- H+ [mitochondrion] + NADPH [mitochondrion] + 3-oxo-hexanoyl-ACP [mitochondrion] + 2.36407e-06 prot_P35731 [cytoplasm] => NADP(+) [mitochondrion] + 3-hydroxyhexanoyl-ACP [mitochondrion]. 3-oxoacyl-ACP reductase (3-hydroxyhexanoyl-ACP) (No1), encoded by OAR1.
- carboxyacetyl-ACP [mitochondrion] + H+ [mitochondrion] + hexanoyl-ACP [mitochondrion] + 5.04134e-07 prot_P32463 [cytoplasm] + 5.04134e-07 prot_P39525 [cytoplasm] => CO2 [mitochondrion] + ACP1 [mitochondrion] + 3-oxo-octanoyl-ACP [mitochondrion]. B-ketoacyl-ACP synthase (3-oxo-octanoyl-ACP) (No1), encoded by CEM1 and ACP1.
- H+ [mitochondrion] + NADPH [mitochondrion] + 3-oxo-octanoyl-ACP [mitochondrion] + 2.36407e-06 prot_P35731 [cytoplasm] => NADP(+) [mitochondrion] + 3-hydroxyoctanoyl-ACP [mitochondrion]. 3-oxoacyl-ACP reductase (3-hydroxyoctanoyl-ACP) (No1), encoded by OAR1.
- 8-amino-7-oxononanoate + S-adenosyl-L-methionine + 0.231481 prot_P50277 => 7,8-diaminononanoate + S-adenosyl-4-methylthio-2-oxobutanoate in the cytoplasm. adenosylmethionine-8-amino-7-oxononanoate transaminase (No1), encoded by BIO3.
- 7,8-diaminononanoate + ATP + CO2 + 0.198413 prot_P53630 => ADP + dethiobiotin + 3 H+ + phosphate in the cytoplasm. dethiobiotin synthase (No1), encoded by BIO4.
- dethiobiotin + polysulphur + 0.505051 prot_P32451 => biotin + 2 H+ in the cytoplasm. biotin synthase (No1), encoded by BIO2.
- ATP + biotin + H+ + 6.17284e-10 prot_P48445 => biotinyl-5'-AMP + diphosphate in the cytoplasm. biotin-[acetyl-CoA-carboxylase] ligase (No1), encoded by BPL1.
- biotin + 2 H+ + 0.505051 prot_P32451 => dethiobiotin + polysulphur in the cytoplasm. biotin synthase (reversible) (No1), encoded by BIO2.
- ADP + dethiobiotin + 3 H+ + phosphate + 0.198413 prot_P53630 => 7,8-diaminononanoate + ATP + CO2 in the cytoplasm. dethiobiotin synthase (reversible) (No1), encoded by BIO4.
- 7,8-diaminononanoate + S-adenosyl-4-methylthio-2-oxobutanoate + 0.231481 prot_P50277 => 8-amino-7-oxononanoate + S-adenosyl-L-methionine in the cytoplasm. adenosylmethionine-8-amino-7-oxononanoate transaminase (reversible) (No1), encoded by BIO3.

Genes: BPL1, ACC1, BIO3, BIO2, BIO4, CEM1, ACP1, OAR1

Subsystem: Biotin metabolism